ZS_bin_16_pep (JianfengLiu1/Biohydrogen_GEMs_iMeta): Folate Metabolism
Organism: an organism or community that the file does not name
11 reactions and 6 genes.
The model file names no subsystems; reactions are grouped by the subsystem or pathway that their identifiers have in BiGG, VMH, KEGG or MetaCyc, so a group may be only a fragment of its pathway.

1. Glycolaldehyde dehydrogenase (GCALDD), EC 1.2.1.21
   Glycolaldehyde + H2O + NAD+ => Glycolate + 2 H+ + NADH  (cytosol)
   Genes: ZS_bin_16_GM000221 or ZS_bin_16_GM000952

2. 2-amino-4-hydroxy-6-hydroxymethyldihydropteridine diphosphokinase (HPPK)
   2 Amino 4 hydroxy 6 hydroxymethyl 7 8 dihydropteridine + ATP => 2 Amino 4 hydroxy 6 hydroxymethyl 7 8 dihydropteridine diphosphate + AMP + H+  (cytosol)
   Genes: ZS_bin_16_GM000417

3. Dihydropteroate synthase (FOLD3), EC 2.5.1.15
   2 Amino 4 hydroxy 6 hydroxymethyl 7 8 dihydropteridine diphosphate + 4-Aminobenzoate => Dihydropteroate + Diphosphate  (cytosol)
   Genes: ZS_bin_16_GM000418

4. Unk 49 (unkFol)
   2-Amino-4-hydroxy-6-(erythro-1,2,3-trihydroxypropyl)dihydropteridine triphosphate + 2 H2O => Dihydroneopterin + H+ + Phosphate + Diphosphate  (cytosol)

5. Glycine Cleavage System (GLYCL), EC 1.4.4.2, 1.8.1.4, 2.1.2.10
   Glycine + NAD+ + 5,6,7,8-Tetrahydrofolate => CO2 + 5,10-Methylenetetrahydrofolate + NADH + Ammonium  (cytosol)
   Genes: ZS_bin_16_GM000321

6. Methylenetetrahydrofolate dehydrogenase (NADP) (MTHFD), EC 1.5.1.5
   5,10-Methylenetetrahydrofolate + NADP+ <=> 5,10-Methenyltetrahydrofolate + NADPH  (cytosol)
   Genes: ZS_bin_16_GM000269

7. Methenyltetrahydrofolate cyclohydrolase (MTHFC), EC 1.5.1.15, 3.5.4.9
   H2O + 5,10-Methenyltetrahydrofolate <=> 10-Formyltetrahydrofolate + H+  (cytosol)
   Genes: ZS_bin_16_GM000269

8. 10-formyltetrahydrofolate:NADP+ oxidoreductase (FTHFDH), EC 1.5.1.6
   10-Formyltetrahydrofolate + H2O + NADP+ => CO2 + H+ + NADPH + 5,6,7,8-Tetrahydrofolate  (cytosol)

9. Tetrahydrofolate aminomethyltransferase (THFAT), EC 2.1.2.10
   H2O + 5,10-Methenyltetrahydrofolate => 5-Formyltetrahydrofolate + H+  (cytosol)

10. 5-Formyltetrahydrofolate (GLUFT), EC 2.1.2.5
   5-Formyltetrahydrofolate + L-Glutamate => N-Formyl-L-glutamate + 5,6,7,8-Tetrahydrofolate  (cytosol)

11. Methylenetetrahydrofolate dehydrogenase  NAD (MTHFD2i), EC 1.5.1.15
   5,10-Methylenetetrahydrofolate + NAD+ => 5,10-Methenyltetrahydrofolate + NADH  (cytosol)

Genes: ZS_bin_16_GM000418, ZS_bin_16_GM000221, ZS_bin_16_GM000952, ZS_bin_16_GM000321, ZS_bin_16_GM000417, ZS_bin_16_GM000269